One subsystem of GCF_001423055 (apachecolab/GEM-Generation-Pipeline), a genome-scale metabolic model of an organism or community that the file does not name: 43 reactions and 32 genes.
The model file names no subsystems; reactions are grouped by the subsystem or pathway that their identifiers have in BiGG, VMH, KEGG or MetaCyc, so a group may be only a fragment of its pathway.

reaction | equation | compartment | EC | gene rule | PMID
Acetylornithine deacetylase | N2-Acetyl-L-ornithine + H2O => Acetate + Ornithine | cytosol | 3.5.1.14, 3.5.1.16 | WP_055787861.1 or WP_055792092.1 | -
Ornithine carbamoyltransferase | Carbamoyl phosphate + Ornithine <=> L-Citrulline + H+ + Phosphate | cytosol | 2.1.3.3 | WP_055793253.1 | -
Argininosuccinate synthase | L-Aspartate + ATP + L-Citrulline => AMP + N(omega)-(L-Arginino)succinate + H+ + Diphosphate | cytosol | 6.3.4.5 | WP_055794791.1 | -
Argininosuccinate lyase | N(omega)-(L-Arginino)succinate <=> L-Arginine + Fumarate | cytosol | 4.3.2.1 | WP_055793250.1 or WP_055794791.1 | -
Ornithine transaminase | 2-Oxoglutarate + Ornithine <=> L-Glutamate 5-semialdehyde + L-Glutamate | cytosol | 2.6.1.13 | WP_055789372.1 | -
L-glutamate 5-semialdehyde dehydratase (spontaneous) | L-Glutamate 5-semialdehyde => 1-Pyrroline-5-carboxylate + H2O + H+ | cytosol | - | none (spontaneous) | -
1-pyrroline-5-carboxylate dehydrogenase | 1-Pyrroline-5-carboxylate + 2 H2O + Nicotinamide adenine dinucleotide => L-Glutamate + H+ + Nicotinamide adenine dinucleotide - reduced | cytosol | 1.2.1.88, 1.5.1.12 | WP_055786095.1 | -
N-acetylglutamate synthase | Acetyl-CoA + L-Glutamate => N-Acetyl-L-glutamate + Coenzyme A + H+ | cytosol | 2.3.1.1 | WP_055789862.1 | -
Acetylglutamate kinase | N-Acetyl-L-glutamate + ATP => N-Acetyl-L-glutamyl 5-phosphate + ADP | cytosol | 2.7.2.8 | WP_055793259.1 | -
N-acetyl-g-glutamyl-phosphate reductase | N-Acetyl-L-glutamate 5-semialdehyde + Nicotinamide adenine dinucleotide phosphate + Phosphate <=> N-Acetyl-L-glutamyl 5-phosphate + H+ + Nicotinamide adenine dinucleotide phosphate - reduced | cytosol | 1.2.1.38 | WP_055793272.1 | -
Acetylornithine transaminase | N2-Acetyl-L-ornithine + 2-Oxoglutarate <=> N-Acetyl-L-glutamate 5-semialdehyde + L-Glutamate | cytosol | 2.6.1.11 | WP_055793256.1 | -
N-acetylornithine deacetylase | N-Acetyl-L-glutamate 5-semialdehyde + H2O => Acetate + L-Glutamate 5-semialdehyde | cytosol | - | WP_055792092.1 | -
Glutamate 5-kinase | ATP + L-Glutamate => ADP + L-Glutamate 5-phosphate | cytosol | 2.7.2.11 | WP_055792077.1 | -
Glutamate-5-semialdehyde dehydrogenase | L-Glutamate 5-phosphate + H+ + Nicotinamide adenine dinucleotide phosphate - reduced => L-Glutamate 5-semialdehyde + Nicotinamide adenine dinucleotide phosphate + Phosphate | cytosol | 1.2.1.41 | WP_055792349.1 | -
Glutamate 5 semialdehyde dehydrogenase | L-Glutamate 5-phosphate + H+ + Nicotinamide adenine dinucleotide - reduced => L-Glutamate 5-semialdehyde + Nicotinamide adenine dinucleotide + Phosphate | cytosol | 1.2.1.41 | WP_055792349.1 | -
2-keto-4-methylthiobutyrate transamination | 2-keto-4-methylthiobutyrate + L-Glutamate => 2-Oxoglutarate + L-Methionine | cytosol | 2.6.1.5, 2.6.1.57 | WP_055790827.1 | -
4-aminobutyrate transaminase | 4-Aminobutanoate + 2-Oxoglutarate => L-Glutamate + Succinic semialdehyde | cytosol | 2.6.1.19 | WP_055794661.1 | -
Succinate-semialdehyde dehydrogenase (NAD) | H2O + Nicotinamide adenine dinucleotide + Succinic semialdehyde => 2 H+ + Nicotinamide adenine dinucleotide - reduced + Succinate | cytosol | 1.2.1.16, 1.2.1.24 | WP_055786213.1 or WP_055791643.1 or WP_082481609.1 | -
Succinate-semialdehyde dehydrogenase (NADP) | H2O + Nicotinamide adenine dinucleotide phosphate + Succinic semialdehyde => 2 H+ + Nicotinamide adenine dinucleotide phosphate - reduced + Succinate | cytosol | 1.2.1.16, 1.2.1.79 | WP_055786213.1 or WP_055790089.1 or WP_055791643.1 or WP_082481609.1 | -
L erythro 4 Hydroxyglutamate2 oxoglutarate aminotransferase | 2-Oxoglutarate + L erythro 4 Hydroxyglutamate => 4 Hydroxy 2 oxoglutarate + L-Glutamate | cytosol | 2.6.1.23 | WP_055790611.1 | -
Putrescine Transaminase | 2-Oxoglutarate + Putrescine => 4-Aminobutanal + L-Glutamate | cytosol | 2.6.1.29, 2.6.1.82 | WP_235577283.1 | -
Aminobutyraldehyde dehydrogenase | 4-Aminobutanal + H2O + Nicotinamide adenine dinucleotide => 4-Aminobutanoate + 2 H+ + Nicotinamide adenine dinucleotide - reduced | cytosol | 1.2.1.-, 1.2.1.19, 1.2.1.3 | WP_055790089.1 or WP_055790108.1 or WP_082481176.1 | -
Pyrroline-5-carboxylate reductase | 1-Pyrroline-5-carboxylate + 2 H+ + Nicotinamide adenine dinucleotide phosphate - reduced => Nicotinamide adenine dinucleotide phosphate + L-Proline | cytosol | 1.5.1.2 | WP_055791512.1 | -
Proline dehydrogenase | Flavin adenine dinucleotide oxidized + L-Proline => 1-Pyrroline-5-carboxylate + Flavin adenine dinucleotide reduced + H+ | cytosol | 1.5.-.-, 1.5.99.8 | WP_055786095.1 | -
Pyrroline-5-carboxylate reductase(nadh) | 1-Pyrroline-5-carboxylate + 2 H+ + Nicotinamide adenine dinucleotide - reduced => Nicotinamide adenine dinucleotide + L-Proline | cytosol | 1.5.1.2, 1.5.99.8 | WP_055791512.1 | -
PROR | L-Proline <=> D-Proline + H+ | cytosol | - | WP_082481194.1 | -
Adenosylmethionine decarboxylase | S-Adenosyl-L-methionine + H+ => S-Adenosylmethioninamine + CO2 | cytosol | 4.1.1.50 | - | -
Spermidine synthase | S-Adenosylmethioninamine + Putrescine => 5-Methylthioadenosine + H+ + Spermidine | cytosol | 2.5.1.16 | - | -
Methylthioadenosine nucleosidase | 5-Methylthioadenosine + H2O => 5-Methylthio-D-ribose + Adenine | cytosol | 3.2.2.16, 3.2.2.9 | WP_235577273.1 | -
5-methylthioribose kinase | 5-Methylthio-D-ribose + ATP => 5-Methylthio-5-deoxy-D-ribose 1-phosphate + ADP + H+ | cytosol | 2.7.1.100 | - | -
5-methylthioribose-1-phosphate isomerase | 5-Methylthio-5-deoxy-D-ribose 1-phosphate <=> 5-Methylthio-5-deoxy-D-ribulose 1-phosphate | cytosol | 5.3.1.23 | - | -
5-Methylthio-5-deoxy-D-ribulose 1-phosphate dehydratase | 5-Methylthio-5-deoxy-D-ribulose 1-phosphate => 2,3-diketo-5-methylthio-1-phosphopentane + H2O | cytosol | 4.2.1.109 | - | -
Glutathionylspermidine synthetase | ATP + Reduced glutathione + Spermidine => ADP + Glutathionylspermidine + H+ + Phosphate | cytosol | 6.3.1.8, 6.3.1.9 | WP_082481161.1 | -
Glutathionylspermidine amidase | Glutathionylspermidine + H2O => Reduced glutathione + Spermidine | cytosol | 3.5.1.-, 3.5.1.78 | WP_082481161.1 | -
Aminopeptidase (pro-gly) | H2O + L-Prolinylglycine => Glycine + L-Proline | cytosol | - | WP_055793142.1 | -
Carbamoyl-phosphate synthase (glutamine-hydrolysing) | 2 ATP + L-Glutamine + H2O + Bicarbonate => 2 ADP + Carbamoyl phosphate + L-Glutamate + 2 H+ + Phosphate | cytosol | 6.3.5.5 | WP_055791815.1 and WP_055791818.1 | -
Putrescine acetyltransferase | Acetyl-CoA + Putrescine => N Acetylputrescine + Coenzyme A + H+ | cytosol | 2.3.1.57 | WP_055791558.1 | -
N acetylputrescine oxygen oxireductase  deaminating | N Acetylputrescine + H2O + O2 => Hydrogen peroxide + N4 Acetylaminobutanal + Ammonium | cytosol | 1.4.3.4 | WP_055786210.1 | -
N4 AcetylaminobutanalNAD oxidoreductase | H2O + N4 Acetylaminobutanal + Nicotinamide adenine dinucleotide => 4 Acetamidobutanoate + 2 H+ + Nicotinamide adenine dinucleotide - reduced | cytosol | 1.2.1.3 | WP_055790108.1 | -
L hydroxyproline reductase  NAD | L 1 Pyrroline 3 hydroxy 5 carboxylate + 2 H+ + Nicotinamide adenine dinucleotide - reduced => Trans 4 Hydroxy L proline + Nicotinamide adenine dinucleotide | cytosol | 1.5.1.12, 1.5.1.2 | WP_055791512.1 | -
L hydroxyproline reductase  NADP | L 1 Pyrroline 3 hydroxy 5 carboxylate + 2 H+ + Nicotinamide adenine dinucleotide phosphate - reduced <=> Trans 4 Hydroxy L proline + Nicotinamide adenine dinucleotide phosphate | cytosol | 1.5.1.12, 1.5.1.2 | WP_055791512.1 | -
Trans-4-Hydroxy-L-proline:NAD+ 5-oxidoreductase Arginine and proline metabolism EC:1.5.1.2 | Trans 4 Hydroxy L proline + Nicotinamide adenine dinucleotide <=> L 1 Pyrroline 3 hydroxy 5 carboxylate + 2 H+ + Nicotinamide adenine dinucleotide - reduced | cytosol | 1.5.1.12, 1.5.1.2 | WP_055786095.1 | -
L-1-pyrroline-3-hydroxy-5-carboxylate dehydrogenase | L 1 Pyrroline 3 hydroxy 5 carboxylate + 2 H2O + Nicotinamide adenine dinucleotide => L erythro 4 Hydroxyglutamate + H+ + Nicotinamide adenine dinucleotide - reduced | cytosol | 1.2.1.88, 1.5.1.12 | WP_055786095.1 | -

Subsystem: Arginine and proline metabolism